One subsystem of Skeletal Muscle ['T1(81405)'] (ACabbia/tissueModels-distance), a genome-scale metabolic model of an organism or community that the file does not name: 100 reactions and 27 genes.
The model file names no subsystems; reactions are grouped by the subsystem or pathway that their identifiers have in BiGG, VMH, KEGG or MetaCyc, so a group may be only a fragment of its pathway.

1. Biosynthesis of steroids Enzyme catalyzed
   4alpha-methylzymosterol + S-adenosyl-L-homocysteine + proton <-> S-adenosyl-L-methionine + zymosterol  (endoplasmic reticulum)

2. 10-Formyltetrahydrofolate mitochondrial transport via diffusion
   10-formyltetrahydrofolate(2-) [cytoplasm] <-> 10-formyltetrahydrofolate(2-) [mitochondrion]

3. 3-amino-isobutyrate transport, mitochondrial
   (S)-3-aminoisobutyric acid [mitochondrion] -> (S)-3-aminoisobutyric acid [cytoplasm]

4. 3-Methyl-2-oxopentanoate mitochondrial transport via proton symport
   3-methyl-2-oxovalerate [cytoplasm] + proton [cytoplasm] -> 3-methyl-2-oxovalerate [mitochondrion] + proton [mitochondrion]

5. 4-aminobutanoate mitochondrial transport via diffusion
   gamma-aminobutyric acid [cytoplasm] <-> gamma-aminobutyric acid [mitochondrion]

6. 4-methyl-2-oxopentanoate mitochondrial transport  via proton symport
   4-methyl-2-oxopentanoate [cytoplasm] + proton [cytoplasm] -> 4-methyl-2-oxopentanoate [mitochondrion] + proton [mitochondrion]

7. Acetoacetate mitochondrial transport via H+ symport
   acetoacetate [cytoplasm] + proton [cytoplasm] -> acetoacetate [mitochondrion] + proton [mitochondrion]
   Genes: HGNC:10922

8. Active transport
   acetoacetate [cytoplasm] + pyruvate [mitochondrion] <-> acetoacetate [mitochondrion] + pyruvate [cytoplasm]

9. pyruvate mitochondrial transport via proton symport
   proton [cytoplasm] + pyruvate [cytoplasm] -> proton [mitochondrion] + pyruvate [mitochondrion]
   Genes: HGNC:10922

10. acetaldehyde mitochondrial diffusion
   acetaldehyde [mitochondrion] <-> acetaldehyde [cytoplasm]

11. acetone mitochondrial transport via proton symport
   Acetone [cytoplasm] + proton [cytoplasm] -> Acetone [mitochondrion] + proton [mitochondrion]
   Genes: HGNC:10922

12. Free diffusion
   Acetone [mitochondrion] <-> Acetone [extracellular space]

13. O-acetylcarnintine transport into mitochondria via diffusion
   O-acetyl-L-carnitine [cytoplasm] -> O-acetyl-L-carnitine [mitochondrion]
   Genes: HGNC:1421

14. acetate mitochondrial transport via proton symport
   acetate [cytoplasm] + proton [cytoplasm] <-> acetate [mitochondrion] + proton [mitochondrion]

15. adenosine facilated transport in mitochondria
   adenosine [cytoplasm] <-> adenosine [mitochondrion]
   Genes: HGNC:11003

16. S-Adenosyl-L-methionine reversible transport, mitochondrial
   S-adenosyl-L-homocysteine [mitochondrion] + S-adenosyl-L-methionine [cytoplasm] <-> S-adenosyl-L-homocysteine [cytoplasm] + S-adenosyl-L-methionine [mitochondrion]
   Genes: HGNC:20661

17. arginine mitochondrial transport via ornithine carrier
   L-argininium(1+) [cytoplasm] + proton [mitochondrion] <-> L-argininium(1+) [mitochondrion] + proton [cytoplasm]
   Genes: HGNC:10985 or HGNC:22921

18. L-asparagine transport, mitochondrial
   L-asparagine [cytoplasm] -> L-asparagine [mitochondrion]

19. Beta-alanine reversible mitochondrial transport (diffusion)
   beta-alanine [cytoplasm] <-> beta-alanine [mitochondrion]

20. (R)-3-Hydroxybutanoate mitochondrial transport via H+ symport
   (R)-3-hydroxybutyrate [cytoplasm] + proton [cytoplasm] <-> (R)-3-hydroxybutyrate [mitochondrion] + proton [mitochondrion]

21. Biotin reversible transport via proton symport, mitochondria
   biotinate [cytoplasm] + proton [cytoplasm] <-> biotinate [mitochondrion] + proton [mitochondrion]
   Genes: HGNC:10922

22. Butyrate mitochondrial transport via proton symport, reversible
   butyrate [cytoplasm] + proton [cytoplasm] <-> butyrate [mitochondrion] + proton [mitochondrion]
   Genes: HGNC:10922

23. intracellular transport
   CDP-diacylglycerol(2-) [cytoplasm] <-> CDP-diacylglycerol(2-) [mitochondrion]

24. choline transport via diffusion (cytosol to mitochondria)
   choline [cytoplasm] <-> choline [mitochondrion]

25. cholesterol intracellular transport
   cholesterol [endoplasmic reticulum] <-> cholesterol [mitochondrion]

26. CO2 transport (diffusion), mitochondrial
   carbon dioxide [cytoplasm] <-> carbon dioxide [mitochondrion]

27. cytidine facilated transport in mitochondria
   cytidine [cytoplasm] <-> cytidine [mitochondrion]
   Genes: HGNC:11003

28. lipid, flip-flop intracellular transport
   all trans Decaprenyl diphosphate [cytoplasm] <-> all trans Decaprenyl diphosphate [mitochondrion]

29. deoyguanosine transport in mitochondria
   2'-deoxyguanosine [cytoplasm] <-> 2'-deoxyguanosine [mitochondrion]

30. D-lactate transport, mitochondrial
   proton [cytoplasm] + (R)-lactate [cytoplasm] <-> proton [mitochondrion] + (R)-lactate [mitochondrion]
   Genes: HGNC:10922

31. dCDP transport via ATP antiport
   ATP(4-) [mitochondrion] + dCDP(3-) [cytoplasm] -> ATP(4-) [cytoplasm] + dCDP(3-) [mitochondrion]
   Genes: HGNC:14409

32. phosphatidylethanolamine flippase
   ATP(4-) [cytoplasm] + water [cytoplasm] + phosphatidylethanolamine [cytoplasm] -> ADP(3-) [cytoplasm] + proton [cytoplasm] + phosphatidylethanolamine [mitochondrion] + hydrogenphosphate [cytoplasm]
   Genes: HGNC:13531 or HGNC:13542

33. ADP/ATP transporter, mitochondrial, EC 2.7.4.6
   ADP(3-) [cytoplasm] + ATP(4-) [mitochondrion] -> ADP(3-) [mitochondrion] + ATP(4-) [cytoplasm]
   Genes: HGNC:10990 or HGNC:10991 or HGNC:10992

34. dCDP transport via ADP antiport
   ADP(3-) [mitochondrion] + dCDP(3-) [cytoplasm] -> ADP(3-) [cytoplasm] + dCDP(3-) [mitochondrion]
   Genes: HGNC:14409

35. phosphatidylserine flippase
   ATP(4-) [cytoplasm] + water [cytoplasm] + phosphatidyl-L-serine(1-) [cytoplasm] -> ADP(3-) [cytoplasm] + proton [cytoplasm] + hydrogenphosphate [cytoplasm] + phosphatidyl-L-serine(1-) [mitochondrion]
   Genes: HGNC:13531 or HGNC:13542

36. phosphatidylethanolamine scramblase
   phosphatidylethanolamine [cytoplasm] <-> phosphatidylethanolamine [mitochondrion]

37. iron (II) transport
   iron(2+) [cytoplasm] + proton [cytoplasm] -> iron(2+) [mitochondrion] + proton [mitochondrion]

38. Fumarate:sulfite antiport, mitochondrial
   fumarate(2-) [cytoplasm] + hydrogensulfite [mitochondrion] <-> fumarate(2-) [mitochondrion] + hydrogensulfite [cytoplasm]
   Genes: HGNC:10980

39. Fumarate:sulfate antiport, mitochondrial
   fumarate(2-) [cytoplasm] + sulfate [mitochondrion] <-> fumarate(2-) [mitochondrion] + sulfate [cytoplasm]
   Genes: HGNC:10980

40. fumarate transport, mitochondrial
   fumarate(2-) [cytoplasm] + hydrogenphosphate [mitochondrion] <-> fumarate(2-) [mitochondrion] + hydrogenphosphate [cytoplasm]
   Genes: HGNC:10980

41. Mitochondrial Carrier (MC) TCDB:2.A.29.2.2
   fumarate(2-) [cytoplasm] + (S)-malate(2-) [mitochondrion] <-> fumarate(2-) [mitochondrion] + (S)-malate(2-) [cytoplasm]

42. alpha-ketoglutarate/malate transporter
   2-oxoglutarate(2-) [mitochondrion] + (S)-malate(2-) [cytoplasm] <-> 2-oxoglutarate(2-) [cytoplasm] + (S)-malate(2-) [mitochondrion]
   Genes: HGNC:10980 or HGNC:10981

43. Mitochondrial Carrier (MC) TCDB:2.A.29.2.7
   2-oxoglutarate(2-) [cytoplasm] + hydrogenphosphate [mitochondrion] -> 2-oxoglutarate(2-) [mitochondrion] + hydrogenphosphate [cytoplasm]
   Genes: HGNC:10980

44. Mitochondrial Carrier (MC) TCDB:2.A.29.2.1
   2-oxoglutarate(2-) [mitochondrion] + glutathionate(1-) [cytoplasm] <-> 2-oxoglutarate(2-) [cytoplasm] + glutathionate(1-) [mitochondrion]
   Genes: HGNC:10981

45. Mitochondrial Carrier (MC) TCDB:2.A.29.2.7
   glutathionate(1-) [cytoplasm] + hydrogenphosphate [mitochondrion] <-> glutathionate(1-) [mitochondrion] + hydrogenphosphate [cytoplasm]
   Genes: HGNC:10980

46. Malate:sulfite antiport, mitochondrial
   (S)-malate(2-) [cytoplasm] + hydrogensulfite [mitochondrion] <-> (S)-malate(2-) [mitochondrion] + hydrogensulfite [cytoplasm]
   Genes: HGNC:10980

47. Malate:sulfate antiport, mitochondrial
   (S)-malate(2-) [cytoplasm] + sulfate [mitochondrion] <-> (S)-malate(2-) [mitochondrion] + sulfate [cytoplasm]
   Genes: HGNC:10980

48. malate transport, mitochondrial
   (S)-malate(2-) [cytoplasm] + hydrogenphosphate [mitochondrion] <-> (S)-malate(2-) [mitochondrion] + hydrogenphosphate [cytoplasm]
   Genes: HGNC:10980

49. L-glutamine transport via electroneutral transporter
   L-glutamine [cytoplasm] -> L-glutamine [mitochondrion]

50. glycerol transport
   glycerol [cytoplasm] <-> glycerol [mitochondrion]

51. glycine passive transport to mitochondria
   glycine [cytoplasm] <-> glycine [mitochondrion]

52. guanosine facilated transport in mitochondria
   guanosine [cytoplasm] <-> guanosine [mitochondrion]
   Genes: HGNC:11003

53. hydrogen peroxide mitochondrial transport
   hydrogen peroxide [cytoplasm] -> hydrogen peroxide [mitochondrion]

54. H2O transport, mitochondrial
   water [cytoplasm] <-> water [mitochondrion]
   Genes: HGNC:642

55. Hydroxymethylglutaryl-CoA reversible mitochondrial transport
   (3S)-3-hydroxy-3-methylglutaryl-CoA [cytoplasm] <-> (3S)-3-hydroxy-3-methylglutaryl-CoA [mitochondrion]

56. Uncoupling protein
   proton [mitochondrial intermembrane space] -> proton [mitochondrion]
   Genes: HGNC:10984 or HGNC:12517 or HGNC:12518 or HGNC:12519 or HGNC:21065

57. inosine facilated transport in mitochondria
   inosine [cytoplasm] <-> inosine [mitochondrion]
   Genes: HGNC:11003

58. N-acetyl-L-aspartate transport (mitochondria to cytosol)
   N-acetyl-L-aspartate(2-) [mitochondrion] -> N-acetyl-L-aspartate(2-) [cytoplasm]

59. superoxide anion transport via diffusion (mitochondria)
   superoxide [cytoplasm] <-> superoxide [mitochondrion]

60. O2 transport (diffusion)
   dioxygen [cytoplasm] <-> dioxygen [mitochondrion]

61. octanoyl(n-C8:0)-CoA transport
   octanoyl-CoA(4-) [cytoplasm] -> octanoyl-CoA(4-) [mitochondrion]

62. ornithine mitochondrial transport via proton antiport
   proton [cytoplasm] + ornithine [mitochondrion] -> proton [mitochondrion] + ornithine [cytoplasm]
   Genes: HGNC:10985 or HGNC:22921

63. Mitochondrial Carrier (MC) TCDB:2.A.29.19.1
   L-citrulline [cytoplasm] + ornithine [mitochondrion] <-> L-citrulline [mitochondrion] + ornithine [cytoplasm]
   Genes: HGNC:22921

64. citrulline mitochondrial transport via proton antiport
   L-citrulline [mitochondrion] <-> L-citrulline [cytoplasm]
   Genes: HGNC:22921 or HGNC:10985

65. Heme transport to cytosol
   ferroheme b [mitochondrion] <-> ferroheme b [cytoplasm]

66. phosphate transporter, mitochondrial
   proton [cytoplasm] + hydrogenphosphate [cytoplasm] -> proton [mitochondrion] + hydrogenphosphate [mitochondrion]
   Genes: HGNC:10989

67. L-proline transport, mitochondrial
   L-proline [cytoplasm] <-> L-proline [mitochondrion]

68. Facilitated diffusion
   L-glutamate(1-) [mitochondrion] + L-proline [cytoplasm] <-> L-glutamate(1-) [cytoplasm] + L-proline [mitochondrion]

69. aspartate-glutamate mitochondrial shuttle
   L-aspartate(1-) [mitochondrion] + L-glutamate(1-) [cytoplasm] + proton [mitochondrial intermembrane space] -> L-aspartate(1-) [cytoplasm] + L-glutamate(1-) [mitochondrion] + proton [mitochondrion]
   Genes: HGNC:10982 or HGNC:10983

70. cysteinesulfinate-aspartate mitochondrial shuttle
   3-sulfino-L-alanine(1-) [mitochondrion] + L-aspartate(1-) [cytoplasm] <-> 3-sulfino-L-alanine(1-) [cytoplasm] + L-aspartate(1-) [mitochondrion]
   Genes: HGNC:10982 or HGNC:10983

71. L-glutamate reversible transport via proton symport, mitochondrial
   L-glutamate(1-) [cytoplasm] + proton [cytoplasm] -> L-glutamate(1-) [mitochondrion] + proton [mitochondrion]
   Genes: HGNC:10982 or HGNC:10983 or HGNC:10988 or HGNC:19954

72. 5,6,7,8-Tetrahydrofolate transport, diffusion, mitochondrial
   (6S)-5,6,7,8-tetrahydrofolate(2-) [cytoplasm] <-> (6S)-5,6,7,8-tetrahydrofolate(2-) [mitochondrion]

73. thymd transport
   thymidine [cytoplasm] <-> thymidine [mitochondrion]
   Genes: HGNC:11003

74. uridine facilated transport in mitochondria
   uridine [cytoplasm] <-> uridine [mitochondrion]
   Genes: HGNC:11003

75. Valine reversible mitochondrial transport
   L-valine [cytoplasm] <-> L-valine [mitochondrion]

76. 27 hydroxy cholesterol transport
   26-hydroxycholesterol [endoplasmic reticulum] <-> 26-hydroxycholesterol [mitochondrion]

77. lipid, flip-flop intracellular transport
   5beta-cholestane-3alpha,7alpha,12alpha-triol [cytoplasm] <-> 5beta-cholestane-3alpha,7alpha,12alpha-triol [mitochondrion]

78. Mitochondrial Carrier (MC) TCDB:2.A.29.21.1
   GDP(3-) [mitochondrion] + GTP(4-) [cytoplasm] <-> GDP(3-) [cytoplasm] + GTP(4-) [mitochondrion]
   Genes: HGNC:10992

79. Active transport
   1,4-butanediammonium [mitochondrion] <-> 1,4-butanediammonium [cytoplasm]

80. Postulated transport reaction
   3-phosphonato-D-glycerate(3-) [mitochondrion] -> 3-phosphonato-D-glycerate(3-) [cytoplasm]

81. Facilitated diffusion
   dGMP(2-) [mitochondrion] -> dGMP(2-) [cytoplasm]

82. Facilitated diffusion
   folic acid [cytoplasm] -> folic acid [mitochondrion]

83. Facilitated diffusion
   pantetheine [mitochondrion] <-> pantetheine [cytoplasm]

84. Postulated transport reaction
   5beta-cholestane-3alpha,7alpha,26-triol [mitochondrion] <-> 5beta-cholestane-3alpha,7alpha,26-triol [cytoplasm]

85. Vesicular transport
   L-tyrosine [cytoplasm] -> L-tyrosine [mitochondrion]

86. Facilitated diffusion
   dTMP(2-) [cytoplasm] <-> dTMP(2-) [mitochondrion]

87. Mitochondrial Carrier (MC) TCDB:2.A.29.19.1
   proton [cytoplasm] + L-lysinium(1+) [cytoplasm] + ornithine [mitochondrion] -> proton [mitochondrion] + L-lysinium(1+) [mitochondrion] + ornithine [cytoplasm]
   Genes: HGNC:22921

88. Mitochondrial Carrier (MC) TCDB:2.A.29.19.1
   L-argininium(1+) [cytoplasm] + proton [cytoplasm] + ornithine [mitochondrion] -> L-argininium(1+) [mitochondrion] + proton [mitochondrion] + ornithine [cytoplasm]
   Genes: HGNC:22921

89. Major Facilitator(MFS) TCDB:2.A.1.4.7
   sn-glycerol 3-phosphate(2-) [cytoplasm] + hydrogenphosphate [mitochondrion] -> sn-glycerol 3-phosphate(2-) [mitochondrion] + hydrogenphosphate [cytoplasm]
   Genes: HGNC:11024

90. transport of bytyrylcarnitine into mitochondrial matrix
   O-butanoylcarnitine [cytoplasm] <-> O-butanoylcarnitine [mitochondrion]
   Genes: HGNC:1421

91. transport of 3aib_D into mitochondria
   (R)-3-aminoisobutyric acid [cytoplasm] <-> (R)-3-aminoisobutyric acid [mitochondrion]

92. diphopshate transporter, mitochondrial
   diphosphate(3-) [cytoplasm] <-> diphosphate(3-) [mitochondrion]

93. transport of ubiquinol into cytosol
   ubiquinol-10 [mitochondrion] <-> ubiquinol-10 [cytoplasm]

94. L-carnitine transport out of mitochondria via diffusion
   (R)-carnitine [mitochondrion] -> (R)-carnitine [cytoplasm]
   Genes: HGNC:1421

95. Facilitated diffusion
   O-malonylcarnitine [mitochondrion] + (R)-carnitine [cytoplasm] <-> O-malonylcarnitine [cytoplasm] + (R)-carnitine [mitochondrion]

96. Mitochondrial Carrier (MC) TCDB:2.A.29.8.3
   O-octanoyl-L-carnitine [cytoplasm] + (R)-carnitine [mitochondrion] -> O-octanoyl-L-carnitine [mitochondrion] + (R)-carnitine [cytoplasm]
   Genes: HGNC:1421

97. Mitochondrial Carrier (MC) TCDB:2.A.29.8.3
   (R)-carnitine [mitochondrion] + O-propanoylcarnitine [cytoplasm] -> (R)-carnitine [cytoplasm] + O-propanoylcarnitine [mitochondrion]
   Genes: HGNC:1421

98. Mitochondrial Carrier (MC) TCDB:2.A.29.8.3
   O-butanoylcarnitine [cytoplasm] + (R)-carnitine [mitochondrion] -> O-butanoylcarnitine [mitochondrion] + (R)-carnitine [cytoplasm]
   Genes: HGNC:1421

99. TCDB:2.A.1.13.5 TCDB:2.A.1.13.1
   2-oxobutanoate [cytoplasm] + proton [cytoplasm] -> 2-oxobutanoate [mitochondrion] + proton [mitochondrion]
   Genes: HGNC:10922 or HGNC:10928

100. TCDB:2.A.1.13.5 TCDB:2.A.1.13.1
   2-oxobutanoate [mitochondrion] + proton [cytoplasm] -> 2-oxobutanoate [cytoplasm] + proton [mitochondrion]
   Genes: HGNC:10922 or HGNC:10928

Genes: HGNC:10982, HGNC:10983, HGNC:10922, HGNC:1421, HGNC:11003, HGNC:10980, HGNC:10981, HGNC:20661, HGNC:10985, HGNC:22921, HGNC:10990, HGNC:10991, HGNC:10992, HGNC:14409, HGNC:10988, HGNC:19954, HGNC:642, HGNC:10984, HGNC:12517, HGNC:12518, HGNC:12519, HGNC:21065, HGNC:13531, HGNC:13542, HGNC:10989, HGNC:10928, HGNC:11024

Subsystem: Transport, Mitochondrial